One subsystem of NCI_ADR_RES_Zielinski_2017_core (PhysiCelldFBA/dfba_sbml_models), a genome-scale metabolic model of Homo sapiens: 8 reactions and 9 genes.
The model file names no subsystems; reactions are grouped by the subsystem or pathway that their identifiers have in BiGG, VMH, KEGG or MetaCyc, so a group may be only a fragment of its pathway.

1. glucose 6-phosphate dehydrogenase, EC 1.1.1.363, 1.1.1.49
   D-Glucose 6-phosphate + NADP+ → 6-phospho-D-glucono-1,5-lactone + H+ + NADPH  (cytosol)
   Genes: G6PD

2. 6-phosphogluconolactonase, EC 3.1.1.31
   6-phospho-D-glucono-1,5-lactone + H2O → 6-Phospho-D-gluconate + H+  (cytosol)
   Genes: PGLS

3. Phosphogluconate Dehydrogenase
   3 6-Phospho-D-gluconate + 3 NADP+ → 3 CO2 + 3 NADPH + 3 D-Ribulose 5-phosphate  (cytosol)
   Genes: PGD

4. ribulose 5-phosphate 3-epimerase, EC 5.1.3.1
   D-Ribulose 5-phosphate ⇌ D-Xylulose 5-phosphate  (cytosol)
   Genes: RPE or RPE

5. transketolase, EC 2.2.1.1
   alpha-D-Ribose 5-phosphate + D-Xylulose 5-phosphate ⇌ Glyceraldehyde 3-phosphate + Sedoheptulose 7-phosphate  (cytosol)
   Genes: TKT or TKTL1 or TKTL2

6. transaldolase, EC 2.2.1.2
   Glyceraldehyde 3-phosphate + Sedoheptulose 7-phosphate ⇌ D-Erythrose 4-phosphate + D-Fructose 6-phosphate  (cytosol)
   Genes: TALDO1

7. transketolase, EC 2.2.1.1
   D-Erythrose 4-phosphate + D-Xylulose 5-phosphate ⇌ D-Fructose 6-phosphate + Glyceraldehyde 3-phosphate  (cytosol)
   Genes: TKT or TKTL1 or TKTL2

8. ribose-5-phosphate isomerase, EC 5.3.1.6
   alpha-D-Ribose 5-phosphate ⇌ D-Ribulose 5-phosphate  (cytosol)
   Genes: RPIA

Subsystem: Pentose phosphate pathway